sphingosine and sphingosine-1-phosphate metabolism in an organism or community that the file does not name
Subsystem of output (mishakula-group/BioEMMA_article), a genome-scale metabolic model of an organism or community that the file does not name. It holds 63 reactions and 20 genes.

1. 2,5-dioxopentanoate:NADP+ 5-oxidoreductase, EC 1.2.1.3, 1.1.1.70
   H2O + NADP + 2,5-Dioxopentanoate ⇌ 2 H+ + 2-Oxoglutarate + NADPH  (cytosol)
   Genes: GJPNBCKF_00242 or GJPNBCKF_00715 or GJPNBCKF_01519 or GJPNBCKF_02933 or GJPNBCKF_03039 or GJPNBCKF_03333 or GJPNBCKF_03409 or GJPNBCKF_03979 or GJPNBCKF_04011 or GJPNBCKF_04182
   KEGG R00264; MetaNetX MNXR106443

2. Acetaldehyde:NAD+ oxidoreductase, EC 1.2.1.5
   H2O + NAD + Acetaldehyde → 2 H+ + NADH + Acetate  (cytosol)
   Genes: GJPNBCKF_00715 or GJPNBCKF_01519 or GJPNBCKF_02933 or GJPNBCKF_03039 or GJPNBCKF_03333 or GJPNBCKF_03409 or GJPNBCKF_03979 or GJPNBCKF_04011 or GJPNBCKF_04182
   KEGG R00710; MetaNetX MNXR95749

3. 3-aminopropanal:NAD+ oxidoreductase, EC 1.2.1.5
   2 H+ + NADH + beta-Alanine ⇌ H2O + NAD + 3-Aminopropanal  (cytosol)
   Genes: GJPNBCKF_00715 or GJPNBCKF_01519 or GJPNBCKF_02933 or GJPNBCKF_03039 or GJPNBCKF_03333 or GJPNBCKF_03409 or GJPNBCKF_03979 or GJPNBCKF_04011 or GJPNBCKF_04182
   KEGG R00904; MetaNetX MNXR95748

4. Butanoate:CoA ligase (AMP-forming), EC 6.2.1.2, 6.2.1.3
   ATP + CoA + Butyrate → PPi + H+ + AMP + Butyryl-CoA  (cytosol)
   Genes: GJPNBCKF_00184 or GJPNBCKF_01535
   KEGG R01176; MetaNetX MNXR106852

5. hexadecanoyl-CoA:NADP+ trans-2-oxidoreductase, EC 1.3.1.38
   H+ + NADPH + (2E)-Hexadecenoyl-CoA → NADP + Palmitoyl-CoA  (cytosol)
   Genes: GJPNBCKF_02369
   KEGG R01278; MetaNetX MNXR95375

6. Palmitate:CoA ligase (AMP-forming), EC 6.2.1.2, 6.2.1.3
   ATP + CoA + Palmitate → PPi + H+ + AMP + Palmitoyl-CoA  (cytosol)
   Genes: GJPNBCKF_00184 or GJPNBCKF_01535
   KEGG R01280; MetaNetX MNXR99153

7. D-Glyceraldehyde:NAD+ oxidoreductase, EC 1.2.1.3, 1.1.1.70
   H2O + NAD + D-Glyceraldehyde → 2 H+ + NADH + Glycerate  (cytosol)
   Genes: GJPNBCKF_00715 or GJPNBCKF_01519 or GJPNBCKF_02933 or GJPNBCKF_03039 or GJPNBCKF_03333 or GJPNBCKF_03409 or GJPNBCKF_03979 or GJPNBCKF_04011 or GJPNBCKF_04182
   KEGG R01752; MetaNetX MNXR100310

8. 4-Aminobutyraldehyde:NAD+ oxidoreductase, EC 1.2.1.3, 1.1.1.70
   H2O + NADP + 4-Aminobutanal → 2 H+ + NADPH + GABA  (cytosol)
   Genes: GJPNBCKF_00715 or GJPNBCKF_01519 or GJPNBCKF_02933 or GJPNBCKF_03039 or GJPNBCKF_03333 or GJPNBCKF_03409 or GJPNBCKF_03979 or GJPNBCKF_04011 or GJPNBCKF_04182
   KEGG R01986; MetaNetX MNXR94991

9. hexadecanal:NADP+ delta2-oxidoreductase, EC 1.3.1.27
   H+ + NADPH + 2-trans-Hexadecenal → NADP + Hexadecanal  (cytosol)
   Genes: GJPNBCKF_01245 or GJPNBCKF_01656 or GJPNBCKF_02327 or GJPNBCKF_03198 or GJPNBCKF_03445 or GJPNBCKF_03446 or GJPNBCKF_04016
   KEGG R02463; MetaNetX MNXR107525

10. 4-aminobutanal:NAD+ 1-oxidoreductase, EC 1.2.1.19, 1.5.1.35
   H2O + NAD + 4-Aminobutanal → 2 H+ + NADH + GABA  (cytosol)
   Genes: GJPNBCKF_00715 or GJPNBCKF_01519 or GJPNBCKF_02933 or GJPNBCKF_03039 or GJPNBCKF_03333 or GJPNBCKF_03409 or GJPNBCKF_03979 or GJPNBCKF_04011 or GJPNBCKF_04182
   KEGG R02549; MetaNetX MNXR95191

11. Indole-3-acetaldehyde:NAD+ oxidoreductase, EC 1.2.1.3, 1.1.1.70
   H2O + NAD + Indoleacetaldehyde ⇌ 2 H+ + NADH + Indoleacetate  (cytosol)
   Genes: GJPNBCKF_00715 or GJPNBCKF_01519 or GJPNBCKF_02933 or GJPNBCKF_03039 or GJPNBCKF_03333 or GJPNBCKF_03409 or GJPNBCKF_03979 or GJPNBCKF_04011 or GJPNBCKF_04182
   KEGG R02678; MetaNetX MNXR95744

12. 2-Propyn-1-al:NAD+ oxidoreductase, EC 1.2.1.3, 1.1.1.70
   H2O + NAD + 2-Propyn-1-al ⇌ 2 H+ + NADH + Propynoate  (cytosol)
   Genes: GJPNBCKF_00715 or GJPNBCKF_01519 or GJPNBCKF_02933 or GJPNBCKF_03039 or GJPNBCKF_03333 or GJPNBCKF_03409 or GJPNBCKF_03979 or GJPNBCKF_04011 or GJPNBCKF_04182
   KEGG R02940; MetaNetX MNXR107839

13. D-Glucuronolactone:NAD+ oxidoreductase, EC 1.2.1.3, 1.1.1.70
   2 H2O + NAD + Glucurone → 3 H+ + NADH + D-Glucarate  (cytosol)
   Genes: GJPNBCKF_00715 or GJPNBCKF_01519 or GJPNBCKF_02933 or GJPNBCKF_03039 or GJPNBCKF_03333 or GJPNBCKF_03409 or GJPNBCKF_03979 or GJPNBCKF_04011 or GJPNBCKF_04182
   KEGG R02957; MetaNetX MNXR95753

14. 4-Trimethylammoniobutanal:NAD+ 1-oxidoreductase, EC 1.2.1.3, 1.1.1.70
   H2O + NAD + 4-Trimethylammoniobutanal ⇌ 2 H+ + NADH + gamma-butyrobetaine  (cytosol)
   Genes: GJPNBCKF_00715 or GJPNBCKF_01519 or GJPNBCKF_02933 or GJPNBCKF_03039 or GJPNBCKF_03333 or GJPNBCKF_03409 or GJPNBCKF_03979 or GJPNBCKF_04011 or GJPNBCKF_04182
   KEGG R03283; MetaNetX MNXR108074

15. 3,4-Dihydroxyphenylacetaldehyde:NAD+ oxidoreductase, EC 1.2.1.5
   H2O + NAD + Protocatechuatealdehyde ⇌ 2 H+ + NADH + Homoprotocatechuate  (cytosol)
   Genes: GJPNBCKF_00715 or GJPNBCKF_01519 or GJPNBCKF_02933 or GJPNBCKF_03039 or GJPNBCKF_03333 or GJPNBCKF_03409 or GJPNBCKF_03979 or GJPNBCKF_04011 or GJPNBCKF_04182
   KEGG R03300; MetaNetX MNXR94831

16. trans-Oct-2-enoyl-CoA reductase, EC 1.3.1.38
   H+ + NADPH + (2E)-Octenoyl-CoA → NADP + Octanoyl-CoA  (cytosol)
   Genes: GJPNBCKF_02369
   KEGG R03776; MetaNetX MNXR95371

17. trans-Dodec-2-enoyl-CoA reductase, EC 1.3.1.38
   H+ + NADPH + (2E)-Dodecenoyl-CoA → NADP + Lauroyl-CoA  (cytosol)
   Genes: GJPNBCKF_02369
   KEGG R03856; MetaNetX MNXR95373

18. (S)-Methylmalonate semialdehyde:NAD+ oxidoreductase, EC 1.2.1.3, 1.1.1.70
   H2O + NAD + 3-Oxo-2-methylpropanoate ⇌ 2 H+ + NADH + Methylmalonate  (cytosol)
   Genes: GJPNBCKF_00715 or GJPNBCKF_01519 or GJPNBCKF_02933 or GJPNBCKF_03039 or GJPNBCKF_03333 or GJPNBCKF_03409 or GJPNBCKF_03979 or GJPNBCKF_04011 or GJPNBCKF_04182

19. trans-Tetradec-2-enoyl-CoA reductase, EC 1.3.1.38
   H+ + NADPH + (2E)-Tetradecenoyl-CoA → NADP + Myristoyl-CoA  (cytosol)
   Genes: GJPNBCKF_02369
   KEGG R03989; MetaNetX MNXR95374

20. Imidazole acetaldehyde:NAD+ oxidoreductase, EC 1.2.1.3, 1.1.1.70
   H2O + NAD + Imidazole acetaldehyde ⇌ 2 H+ + NADH + 4-Imidazoleacetate  (cytosol)
   Genes: GJPNBCKF_00715 or GJPNBCKF_01519 or GJPNBCKF_02933 or GJPNBCKF_03039 or GJPNBCKF_03333 or GJPNBCKF_03409 or GJPNBCKF_03979 or GJPNBCKF_04011 or GJPNBCKF_04182
   KEGG R04065; MetaNetX MNXR95745

21. 3alpha,7alpha-Dihydroxy-5beta-cholestan-26-al:NAD+ oxidoreductase, EC 1.2.1.3, 1.1.1.70
   H2O + NAD + 3alpha,7alpha-Dihydroxy-5beta-cholestan-26-al ⇌ 2 H+ + NADH + 3alpha,7alpha-Dihydroxy-5beta-cholestanate  (cytosol)
   Genes: GJPNBCKF_00715 or GJPNBCKF_01519 or GJPNBCKF_02933 or GJPNBCKF_03039 or GJPNBCKF_03333 or GJPNBCKF_03409 or GJPNBCKF_03979 or GJPNBCKF_04011 or GJPNBCKF_04182
   KEGG R04506; MetaNetX MNXR108934

22. trans-Dec-2-enoyl-CoA reductase, EC 1.3.1.38
   H+ + NADPH + (2E)-Decenoyl-CoA → NADP + Decanoyl-CoA  (cytosol)
   Genes: GJPNBCKF_02369
   KEGG R04753; MetaNetX MNXR109094

23. 3,4-Dihydroxymandelaldehyde:NAD+ oxidoreductase, EC 1.2.1.5
   H2O + NAD + 3,4-Dihydroxymandelaldehyde ⇌ 2 H+ + NADH + Dihydroxymandelic acid  (cytosol)
   Genes: GJPNBCKF_00715 or GJPNBCKF_01519 or GJPNBCKF_02933 or GJPNBCKF_03039 or GJPNBCKF_03333 or GJPNBCKF_03409 or GJPNBCKF_03979 or GJPNBCKF_04011 or GJPNBCKF_04182
   KEGG R04882; MetaNetX MNXR109188

24. 3-Methoxy-4-hydroxyphenylglycolaldehyde:NAD+ oxidoreductase, EC 1.2.1.5
   H2O + NAD + 3-Methoxy-4-hydroxyphenylglycolaldehyde ⇌ 2 H+ + NADH + Vanillylmandelic acid  (cytosol)
   Genes: GJPNBCKF_00715 or GJPNBCKF_01519 or GJPNBCKF_02933 or GJPNBCKF_03039 or GJPNBCKF_03333 or GJPNBCKF_03409 or GJPNBCKF_03979 or GJPNBCKF_04011 or GJPNBCKF_04182
   KEGG R04891; MetaNetX MNXR109196

25. 5-Hydroxyindoleacetaldehyde:NAD+ oxidoreductase, EC 1.2.1.3, 1.1.1.70
   H2O + NAD + 5-Hydroxyindoleacetaldehyde ⇌ 2 H+ + NADH + 5-Hydroxyindoleacetate  (cytosol)
   Genes: GJPNBCKF_00715 or GJPNBCKF_01519 or GJPNBCKF_02933 or GJPNBCKF_03039 or GJPNBCKF_03333 or GJPNBCKF_03409 or GJPNBCKF_03979 or GJPNBCKF_04011 or GJPNBCKF_04182
   KEGG R04903; MetaNetX MNXR109205

26. N4-Acetylaminobutanal:NAD+ oxidoreductase, EC 1.2.1.3, 1.1.1.70
   H2O + NAD + N4-Acetylaminobutanal ⇌ 2 H+ + NADH + 4-Acetamidobutanoate  (cytosol)
   Genes: GJPNBCKF_00715 or GJPNBCKF_01519 or GJPNBCKF_02933 or GJPNBCKF_03039 or GJPNBCKF_03333 or GJPNBCKF_03409 or GJPNBCKF_03979 or GJPNBCKF_04011 or GJPNBCKF_04182
   KEGG R05050; MetaNetX MNXR101805

27. Chloroacetaldehyde:NAD+ oxidoreductase, EC 1.2.1.3, 1.1.1.70
   H2O + NAD + 2-Chloroethanal ⇌ 2 H+ + NADH + Chloroacetic acid  (cytosol)
   Genes: GJPNBCKF_00715 or GJPNBCKF_01519 or GJPNBCKF_02933 or GJPNBCKF_03039 or GJPNBCKF_03333 or GJPNBCKF_03409 or GJPNBCKF_03979 or GJPNBCKF_04011 or GJPNBCKF_04182
   KEGG R05286; MetaNetX MNXR109457

28. Aldehyde:NAD+ oxidoreductase, EC 1.2.1.3, 1.1.1.70
   H2O + NAD + Perillaldehyde ⇌ 2 H+ + NADH + Perillic acid  (cytosol)
   Genes: GJPNBCKF_00715 or GJPNBCKF_01519 or GJPNBCKF_02933 or GJPNBCKF_03039 or GJPNBCKF_03333 or GJPNBCKF_03409 or GJPNBCKF_03979 or GJPNBCKF_04011 or GJPNBCKF_04182
   KEGG R06366; MetaNetX MNXR110183

29. trans-Hex-2-enoyl-CoA reductase, EC 1.3.1.38
   H+ + NADPH + (2E)-Hexenoyl-CoA → NADP + Hexanoyl-CoA  (cytosol)
   Genes: GJPNBCKF_02369
   KEGG R06985; MetaNetX MNXR110699

30. FACOAL140(ISO), EC 6.2.1.2, 6.2.1.3
   ATP + CoA + fa1 → PPi + AMP + fa1coa  (cytosol)
   Genes: GJPNBCKF_00184 or GJPNBCKF_01535

31. FACOAL150(anteiso), EC 6.2.1.2, 6.2.1.3
   ATP + CoA + fa4 → PPi + AMP + fa4coa  (cytosol)
   Genes: GJPNBCKF_00184 or GJPNBCKF_01535

32. FACOAL150(ISO), EC 6.2.1.2, 6.2.1.3
   ATP + CoA + fa3 → PPi + AMP + fa3coa  (cytosol)
   Genes: GJPNBCKF_00184 or GJPNBCKF_01535

33. FACOAL160(ISO), EC 6.2.1.2, 6.2.1.3
   ATP + CoA + fa6 → PPi + AMP + fa6coa  (cytosol)
   Genes: GJPNBCKF_00184 or GJPNBCKF_01535

34. FACOAL170(anteiso), EC 6.2.1.2, 6.2.1.3
   ATP + CoA + fa12 → PPi + AMP + fa12coa  (cytosol)
   Genes: GJPNBCKF_00184 or GJPNBCKF_01535

35. FACOAL170(ISO), EC 6.2.1.2, 6.2.1.3
   ATP + CoA + fa11 → PPi + AMP + fa11coa  (cytosol)
   Genes: GJPNBCKF_00184 or GJPNBCKF_01535

36. acyl-coenzyme A ligase, EC 6.2.1.2, 6.2.1.3
   ATP + CoA + Myristic acid → PPi + H+ + AMP + Myristoyl-CoA  (cytosol)
   Genes: GJPNBCKF_00184 or GJPNBCKF_01535

37. fatty-acid-CoA ligase (decanoate transport via vectoral Co-A coupling), EC 6.2.1.2, 6.2.1.3
   ATP [cytosol] + CoA [cytosol] + H+ [extracellular space] + Decanoate [extracellular space] → PPi [cytosol] + 2 H+ [cytosol] + AMP [cytosol] + Decanoyl-CoA [cytosol]
   Genes: GJPNBCKF_00184 or GJPNBCKF_01535

38. fatty-acid-CoA ligase (dodecanoate transport via vectoral Co-A coupling), EC 6.2.1.2, 6.2.1.3
   ATP [cytosol] + CoA [cytosol] + H+ [extracellular space] + ddca [extracellular space] → PPi [cytosol] + 2 H+ [cytosol] + AMP [cytosol] + Lauroyl-CoA [cytosol]
   Genes: GJPNBCKF_00184 or GJPNBCKF_01535

39. fatty-acid-CoA ligase (tetradecanoate transport via vectoral Co-A coupling), EC 6.2.1.2, 6.2.1.3
   ATP [cytosol] + CoA [cytosol] + H+ [extracellular space] + Myristic acid [extracellular space] → PPi [cytosol] + 2 H+ [cytosol] + AMP [cytosol] + Myristoyl-CoA [cytosol]
   Genes: GJPNBCKF_00184 or GJPNBCKF_01535

40. fatty-acid-CoA ligase (tetradecenoate transport via vectoral Co-A coupling), EC 6.2.1.2, 6.2.1.3
   ATP [cytosol] + CoA [cytosol] + H+ [extracellular space] + tetradecenoate [extracellular space] → PPi [cytosol] + H+ [cytosol] + AMP [cytosol] + Tetradecenoyl-CoA [cytosol]
   Genes: GJPNBCKF_00184 or GJPNBCKF_01535

41. fatty-acid-CoA ligase (hexadecanoate transport via vectoral Co-A coupling), EC 6.2.1.2, 6.2.1.3
   ATP [cytosol] + CoA [cytosol] + H+ [extracellular space] + Palmitate [extracellular space] → PPi [cytosol] + 2 H+ [cytosol] + AMP [cytosol] + Palmitoyl-CoA [cytosol]
   Genes: GJPNBCKF_00184 or GJPNBCKF_01535

42. fatty-acid-CoA ligase (hexadecenoate transport via vectoral Co-A coupling), EC 6.2.1.2, 6.2.1.3
   ATP [cytosol] + CoA [cytosol] + H+ [extracellular space] + hexadecenoate [extracellular space] → PPi [cytosol] + H+ [cytosol] + AMP [cytosol] + Hexadecenoyl-CoA [cytosol]
   Genes: GJPNBCKF_00184 or GJPNBCKF_01535

43. fatty-acid-CoA ligase (octadecanoate transport via vectoral Co-A coupling), EC 6.2.1.2, 6.2.1.3
   ATP [cytosol] + CoA [cytosol] + H+ [extracellular space] + ocdca [extracellular space] → PPi [cytosol] + 2 H+ [cytosol] + AMP [cytosol] + strcoa [cytosol]
   Genes: GJPNBCKF_00184 or GJPNBCKF_01535

44. fatty-acid-CoA ligase (octadecenoate transport via vectoral Co-A coupling), EC 6.2.1.2, 6.2.1.3
   ATP [cytosol] + CoA [cytosol] + H+ [extracellular space] + octadecenoate [extracellular space] → PPi [cytosol] + H+ [cytosol] + AMP [cytosol] + Octadecenoyl-CoA [cytosol]
   Genes: GJPNBCKF_00184 or GJPNBCKF_01535

45. fatty-acid-CoA ligase (hexanoate transport via vectoral Co-A coupling), EC 6.2.1.2, 6.2.1.3
   ATP [cytosol] + CoA [cytosol] + H+ [extracellular space] + Hexanoate [extracellular space] → PPi [cytosol] + 2 H+ [cytosol] + AMP [cytosol] + Hexanoyl-CoA [cytosol]
   Genes: GJPNBCKF_00184 or GJPNBCKF_01535

46. fatty-acid-CoA ligase (octanoate transport via vectoral Co-A coupling), EC 6.2.1.2, 6.2.1.3
   ATP [cytosol] + CoA [cytosol] + H+ [extracellular space] + octanoate [extracellular space] → PPi [cytosol] + 2 H+ [cytosol] + AMP [cytosol] + Octanoyl-CoA [cytosol]
   Genes: GJPNBCKF_00184 or GJPNBCKF_01535

47. fatty-acid--CoA ligase (octadecynoate), EC 6.2.1.2, 6.2.1.3
   ATP + CoA + octadecynoate → PPi + AMP + Octadecynoyl-CoA  (cytosol)
   Genes: GJPNBCKF_00184 or GJPNBCKF_01535

48. acyl-coenzyme A ligase, EC 6.2.1.2, 6.2.1.3
   ATP + CoA + ocdca → PPi + H+ + AMP + strcoa  (cytosol)
   Genes: GJPNBCKF_00184 or GJPNBCKF_01535
   MetaNetX MNXR99164

49. acyl-coenzyme A ligase, EC 6.2.1.2, 6.2.1.3
   ATP + CoA + ddca → PPi + H+ + AMP + Lauroyl-CoA  (cytosol)
   Genes: GJPNBCKF_00184 or GJPNBCKF_01535
   MetaNetX MNXR120051

50. fatty-acid--CoA ligase (decanoate), peroxisomal, EC 6.2.1.2, 6.2.1.3
   ATP + CoA + Decanoate → PPi + H+ + AMP + Decanoyl-CoA  (cytosol)
   Genes: GJPNBCKF_00184 or GJPNBCKF_01535
   MetaNetX MNXR118203

51. 1-octanal dehydrogenase (NAD+), EC 1.2.1.3, 1.1.1.70
   H2O + NAD + octanal ⇌ 2 H+ + NADH + octanoate  (cytosol)
   Genes: GJPNBCKF_00715 or GJPNBCKF_01519 or GJPNBCKF_02933 or GJPNBCKF_03039 or GJPNBCKF_03333 or GJPNBCKF_03409 or GJPNBCKF_03979 or GJPNBCKF_04011 or GJPNBCKF_04182
   MetaNetX MNXR95760

52. octanoyl-CoA ligase, EC 6.2.1.2, 6.2.1.3
   ATP + CoA + octanoate → PPi + H+ + AMP + Octanoyl-CoA  (cytosol)
   Genes: GJPNBCKF_00184 or GJPNBCKF_01535
   MetaNetX MNXR99205

53. fatty aldehyde dehydrogenase, EC 1.2.1.3, 1.1.1.70
   H2O + NAD + 1-Octanal ⇌ 2 H+ + NADH + octanoate  (cytosol)
   Genes: GJPNBCKF_00715 or GJPNBCKF_01519 or GJPNBCKF_02933 or GJPNBCKF_03039 or GJPNBCKF_03333 or GJPNBCKF_03409 or GJPNBCKF_03979 or GJPNBCKF_04011 or GJPNBCKF_04182

54. fatty-acid--CoA ligase (Iso-C16:1), EC 6.2.1.2, 6.2.1.3
   ATP + CoA + Fatty acid (Iso-C16:1) ⇌ PPi + H+ + AMP + Iso-C16:1 CoA  (cytosol)
   Genes: GJPNBCKF_00184 or GJPNBCKF_01535

55. fatty-acid--CoA ligase (anteiso-C17:1), EC 6.2.1.2, 6.2.1.3
   ATP + CoA + Fatty acid (Anteiso-C17:1) ⇌ PPi + H+ + AMP + Anteiso-C17:1 CoA  (cytosol)
   Genes: GJPNBCKF_00184 or GJPNBCKF_01535

56. fatty-acid--CoA ligase (Iso-C17:1), EC 6.2.1.2, 6.2.1.3
   ATP + CoA + Fatty acid (Iso-C17:1) ⇌ PPi + H+ + AMP + Iso-C17:1 CoA  (cytosol)
   Genes: GJPNBCKF_00184 or GJPNBCKF_01535

57. fatty-acid--CoA ligase (Iso-C14:0), EC 6.2.1.2, 6.2.1.3
   ATP + CoA + fa1 → PPi + AMP + Iso-C14:0 CoA  (cytosol)
   Genes: GJPNBCKF_00184 or GJPNBCKF_01535

58. fatty-acid--CoA ligase (anteiso-C15:0), EC 6.2.1.2, 6.2.1.3
   ATP + CoA + fa4 → PPi + AMP + Anteiso-C15:0 CoA  (cytosol)
   Genes: GJPNBCKF_00184 or GJPNBCKF_01535

59. fatty-acid--CoA ligase (Iso-C15:0), EC 6.2.1.2, 6.2.1.3
   ATP + CoA + fa3 → PPi + AMP + Iso-C15:0 CoA  (cytosol)
   Genes: GJPNBCKF_00184 or GJPNBCKF_01535

60. fatty-acid--CoA ligase (Iso-C16:0), EC 6.2.1.2, 6.2.1.3
   ATP + CoA + fa6 → PPi + AMP + Iso-C16:0 CoA  (cytosol)
   Genes: GJPNBCKF_00184 or GJPNBCKF_01535

61. fatty-acid--CoA ligase (Iso-C17:0), EC 6.2.1.2, 6.2.1.3
   ATP + CoA + fa11 → PPi + AMP + Iso-C17:0 CoA  (cytosol)
   Genes: GJPNBCKF_00184 or GJPNBCKF_01535

62. acyl coa transferase (c18:1(c9)), EC 6.2.1.2, 6.2.1.3
   ATP + CoA + Oleate → PPi + H+ + AMP + cis-octadec-9-enoyl-coa  (cytosol)
   Genes: GJPNBCKF_00184 or GJPNBCKF_01535
   MetaNetX MNXR122919

63. 3-Butyn-1-al:NAD+ oxidoreductase, EC 1.2.1.3, 1.1.1.70
   H2O + NAD + 3-Butyn-1-al ⇌ 2 H+ + NADH + 3-Butynoate  (cytosol)
   Genes: GJPNBCKF_00715 or GJPNBCKF_01519 or GJPNBCKF_02933 or GJPNBCKF_03039 or GJPNBCKF_03333 or GJPNBCKF_03409 or GJPNBCKF_03979 or GJPNBCKF_04011 or GJPNBCKF_04182